CG (cumbof/muODE): cell-surface glycoconjugate-linked phosphocholine biosynthesis
Organism: an organism or community that the file does not name
3 reactions and 1 gene.

- ATP + Choline → H+ + ADP + Phosphocholine in the cytosol. ATP:choline phosphotransferase (EC 2.7.1.32), encoded by CP102272_1_587.
- CTP + Phosphocholine ⇌ PPi + CDPcholine in the cytosol. CTP:choline-phosphate cytidylyltransferase (EC 2.7.7.15), encoded by CP102272_1_587.
- CTP + 2-Trimethylaminoethylphosphonate ⇌ PPi + CMP-2-trimethylaminoethylphosphonate in the cytosol. CTP:choline-phosphate cytidylyltransferase (EC 2.7.7.15), encoded by CP102272_1_587.